Pyrimidine metabolism in Streptococcus suis (strain JS14)
Subsystem of Path2Models BMID000000142528, a genome-scale metabolic model of Streptococcus suis (strain JS14). It holds 69 reactions and 46 genes.
The model assigns no subsystems; reactions are grouped by the KEGG pathway of their KEGG reaction, so a group may be only a fragment of its pathway. Arrows are two-way because the pipeline did not curate directions.

1. ATP:UMP phosphotransferase, EC 2.7.4.14, 2.7.4.22, 2.7.4.25, 2.7.4.4
   UDP + ADP <-> ATP + UMP(2-)  (intracellular)
   Genes: SSUJS14_1289 or SSUJS14_1237

2. UMP:diphosphate phospho-alpha-D-ribosyltransferase, EC 2.4.2.9
   uracil + 5-phosphoribosyl diphosphate <-> diphosphate(3-) + UMP(2-)  (intracellular)
   Genes: SSUJS14_0872 or SSUJS14_1519

3. Orotidine-5'-phosphate:diphosphate phospho-alpha-D-ribosyl-transferase, EC 2.4.2.10
   orotate + 5-phosphoribosyl diphosphate <-> diphosphate(3-) + orotidine 5'-phosphate(3-)  (intracellular)
   Genes: SSUJS14_0991

4. orotidine-5'-phosphate carboxy-lyase (UMP-forming), EC 4.1.1.23
   H(+) + orotidine 5'-phosphate(3-) <-> CO(2) + UMP(2-)  (intracellular)
   Genes: SSUJS14_0993

5. ATP:uridine 5'-phosphotransferase, EC 2.7.1.48
   H(+) + ADP + UMP(2-) <-> uridine + ATP  (intracellular)
   Genes: SSUJS14_1601

6. UTP:uridine 5'-phosphotransferase, EC 2.7.1.48
   2 H(+) + UDP + UMP(2-) <-> UTP (3-) + uridine  (intracellular)
   Genes: SSUJS14_1601

7. GTP:uridine 5'-phosphotransferase, EC 2.7.1.48
   H(+) + uridine + GTP <-> H(+) + GDP(2-) + UMP(2-)  (intracellular)
   Genes: SSUJS14_1601

8. GTP:cytidine 5'-phosphotransferase, EC 2.7.1.-, 2.7.1.48
   H(+) + cytidine + GTP <-> H(+) + GDP(2-) + CMP  (intracellular)
   Genes: SSUJS14_1601

9. ITP:uridine 5'-phosphotransferase, EC 2.7.1.48
   2 H(+) + UMP(2-) + IDP <-> uridine + ITP(3-)  (intracellular)
   Genes: SSUJS14_1601

10. ITP:cytidine 5'-phosphotransferase, EC 2.7.1.48
   2 H(+) + CMP + IDP <-> cytidine + ITP(3-)  (intracellular)
   Genes: SSUJS14_1601

11. ATP:cytidine 5'-phosphotransferase, EC 2.7.1.-, 2.7.1.48, 2.7.1.76
   H(+) + CMP + ADP <-> ATP + cytidine  (intracellular)
   Genes: SSUJS14_1601

12. UTP:cytidine 5'-phosphotransferase, EC 2.7.1.48
   2 H(+) + UDP + CMP <-> UTP (3-) + cytidine  (intracellular)
   Genes: SSUJS14_1601

13. dATP:cytidine 5'-phosphotransferase, EC 2.7.1.48
   H(+) + CMP + dADP <-> dATP + cytidine  (intracellular)
   Genes: SSUJS14_1601

14. dGTP:cytidine 5'-phosphotransferase, EC 2.7.1.48
   2 H(+) + CMP + dGDP <-> cytidine + dGTP(3-)  (intracellular)
   Genes: SSUJS14_1601

15. dTTP:cytidine 5'-phosphotransferase, EC 2.7.1.48
   2 H(+) + dTDP + CMP <-> cytidine + dTTP(3-)  (intracellular)
   Genes: SSUJS14_1601

16. dCTP:cytidine 5'-phosphotransferase, EC 2.7.1.48
   2 H(+) + CMP + dCDP <-> cytidine + dCTP(3-)  (intracellular)
   Genes: SSUJS14_1601

17. dUTP:cytidine 5'-phosphotransferase, EC 2.7.1.48
   2 H(+) + CMP + dUDP <-> cytidine + dUTP(3-)  (intracellular)
   Genes: SSUJS14_1601

18. Cytidine-5'-monophosphate phosphohydrolase, EC 3.1.3.1, 3.1.3.2, 3.1.3.5
   H2O + CMP <-> cytidine + phosphate  (intracellular)
   Genes: SSUJS14_1507

19. Cytidine aminohydrolase, EC 3.5.4.5
   H(+) + H2O + cytidine <-> NH4(+) + uridine  (intracellular)
   Genes: SSUJS14_1060

20. UTP:ammonia ligase (ADP-forming), EC 6.3.4.2
   2 H(+) + CTP(3-) + ADP + phosphate <-> UTP (3-) + NH4(+) + ATP  (intracellular)
   Genes: SSUJS14_0319

21. dCMP aminohydrolase, EC 3.5.4.12, 3.5.4.14
   H(+) + H2O + dCMP(2-) <-> NH4(+) + dUMP  (intracellular)
   Genes: SSUJS14_1592

22. dUTP nucleotidohydrolase, EC 3.6.1.19, 3.6.1.23
   H2O + dUTP(3-) <-> H(+) + diphosphate(3-) + dUMP  (intracellular)
   Genes: SSUJS14_1993 or SSUJS14_1675

23. ATP:dUMP phosphotransferase, EC 2.7.4.14, 2.7.4.22, 2.7.4.25, 2.7.4.4, 2.7.4.9, 2.7.4.-
   dUDP + ADP <-> dUMP + ATP  (intracellular)
   Genes: SSUJS14_0750

24. ATP:deoxyuridine 5'-phosphotransferase, EC 2.7.1.21, 2.7.1.76
   H(+) + dUMP + ADP <-> ATP + 2'-deoxyuridine  (intracellular)
   Genes: SSUJS14_0928

25. Deoxycytidine aminohydrolase, EC 3.5.4.14, 3.5.4.5
   H(+) + H2O + 2'-deoxycytidine <-> NH4(+) + 2'-deoxyuridine  (intracellular)
   Genes: SSUJS14_1060

26. deoxyuridine:orthophosphate 2-deoxy-D-ribosyltransferase, EC 2.4.2.1, 2.4.2.2, 2.4.2.23, 2.4.2.4
   2'-deoxyuridine + phosphate <-> uracil + 2-deoxy-alpha-D-ribose 1-phosphate(2-)  (intracellular)
   Genes: SSUJS14_1415 or SSUJS14_1416

27. Uridine:phosphate alpha-D-ribosyltransferase, EC 2.4.2.2, 2.4.2.3
   uridine + phosphate <-> uracil + alpha-D-ribose 1-phosphate(2-)  (intracellular)
   Genes: SSUJS14_0825

28. Cytidine:orthophosphate alpha-D-ribosyltransferase, EC 2.4.2.2
   cytidine + phosphate <-> alpha-D-ribose 1-phosphate(2-) + cytosine  (intracellular)
   Genes: SSUJS14_1062

29. Cytidine ribohydrolase, EC 3.2.2.1, 3.2.2.3, 3.2.2.8
   H2O + cytidine <-> beta-D-ribose + cytosine  (intracellular)
   Genes: SSUJS14_1062

30. 5,10-Methylenetetrahydrofolate:dUMP C-methyltransferase, EC 2.1.1.45
   (6R)-5,10-methylenetetrahydrofolate + dUMP <-> dTMP + dihydrofolate(2-)  (intracellular)
   Genes: SSUJS14_0917

31. ATP:dTMP phosphotransferase, EC 2.7.4.12, 2.7.4.9
   dTDP + ADP <-> dTMP + ATP  (intracellular)
   Genes: SSUJS14_0750

32. Thymidylate 5'-phosphohydrolase, EC 3.1.3.35, 3.1.3.5
   H2O + dTMP <-> thymidine + phosphate  (intracellular)
   Genes: SSUJS14_1507

33. ATP:thymidine 5'-phosphotransferase, EC 2.7.1.21
   H(+) + dTMP + ADP <-> ATP + thymidine  (intracellular)
   Genes: SSUJS14_0928

34. UTP:RNA uridylyltransferase, EC 2.7.7.48, 2.7.7.52, 2.7.7.6
   diphosphate(3-) + A 3'-phosphopolynucleotide <-> UTP (3-) + A 3'-phosphopolynucleotide  (intracellular)
   Genes: SSUJS14_0096 or SSUJS14_0121 or SSUJS14_0122 or SSUJS14_0318 or SSUJS14_0390

35. polyribonucleotide:phosphate uridylyltransferase, EC 2.7.7.8
   UDP + A 3'-phosphopolynucleotide <-> A 3'-phosphopolynucleotide + phosphate  (intracellular)
   Genes: SSUJS14_1886

36. CTP:RNA cytidylyltransferase (DNA-directed), EC 2.7.7.48, 2.7.7.6
   A 3'-phosphopolynucleotide + CTP(3-) <-> diphosphate(3-) + A 3'-phosphopolynucleotide  (intracellular)
   Genes: SSUJS14_0096 or SSUJS14_0121 or SSUJS14_0122 or SSUJS14_0318 or SSUJS14_0390

37. polyribonucleotide:phosphate cytidylyltransferase, EC 2.7.7.8
   CDP + A 3'-phosphopolynucleotide <-> A 3'-phosphopolynucleotide + phosphate  (intracellular)
   Genes: SSUJS14_1886

38. Deoxycytidine triphosphate:DNA deoxynucleotidyltransferase (DNA-directed), EC 2.7.7.7
   diphosphate(3-) + DNA <-> dCTP(3-) + DNA  (intracellular)
   Genes: SSUJS14_0002 or SSUJS14_0505 or SSUJS14_0751 or SSUJS14_1353 or SSUJS14_1509 or SSUJS14_1597 or SSUJS14_1912

39. dCTP:uridine 5'-phosphotransferase, EC 2.7.1.48
   2 H(+) + dCDP + UMP(2-) <-> uridine + dCTP(3-)  (intracellular)
   Genes: SSUJS14_1601

40. 2'-Deoxyuridine 5'-triphosphate:oxydized-thioredoxin 2'-oxidoreductase, EC 1.17.4.2
   thioredoxin + CTP(3-) <-> thioredoxin disulfide + H2O + dCTP(3-)  (intracellular)
   Genes: SSUJS14_2072

41. ATP:dCDP phosphotransferase, EC 2.7.4.6
   H(+) + ATP + dCDP <-> dCTP(3-) + ADP  (intracellular)
   Genes: SSUJS14_0922

42. 2'-Deoxyuridine 5'-diphosphate:oxidized-thioredoxin 2'-oxidoreductase, EC 1.17.4.1
   thioredoxin + UDP <-> thioredoxin disulfide + H2O + dUDP  (intracellular)
   Genes: SSUJS14_1172 or SSUJS14_1174

43. dUTP:uridine 5'-phosphotransferase, EC 2.7.1.48
   2 H(+) + dUDP + UMP(2-) <-> uridine + dUTP(3-)  (intracellular)
   Genes: SSUJS14_1601

44. 2'-Deoxyuridine 5'-triphosphate:oxydized-thioredoxin 2'-oxidoreductase, EC 1.17.4.2
   thioredoxin disulfide + H2O + dUTP(3-) <-> UTP (3-) + thioredoxin  (intracellular)
   Genes: SSUJS14_2072

45. NADPH:oxidized-thioredoxin oxidoreductase, EC 1.6.4.5, 1.8.1.9
   H(+) + thioredoxin disulfide + NADPH <-> thioredoxin + NADP(+)  (intracellular)
   Genes: SSUJS14_1702 or SSUJS14_1947

46. 2'-Deoxycytidine diphosphate:oxidized-thioredoxin 2'-oxidoreductase, EC 1.17.4.1
   thioredoxin + CDP <-> thioredoxin disulfide + H2O + dCDP  (intracellular)
   Genes: SSUJS14_1172 or SSUJS14_1174

47. ATP:dCMP phosphotransferase, EC 2.7.4.14, 2.7.4.25, 2.7.4.-
   dCDP + ADP <-> dCMP(2-) + ATP  (intracellular)
   Genes: SSUJS14_1237

48. 2'-Deoxycytidine 5'-monophosphate phosphohydrolase, EC 3.1.3.-, 3.1.3.5
   H2O + dCMP(2-) <-> 2'-deoxycytidine + phosphate  (intracellular)
   Genes: SSUJS14_1507

49. dCDP nucleotidohydrolase, EC 3.6.1.12, 3.6.1.15, 3.6.1.19, 3.6.1.6, 3.6.1.9
   H2O + dCDP <-> H(+) + dCMP(2-) + phosphate  (intracellular)
   Genes: SSUJS14_1237

50. ATP:UDP phosphotransferase, EC 2.7.4.6
   H(+) + UDP + ATP <-> UTP (3-) + ADP  (intracellular)
   Genes: SSUJS14_0922

51. UTP:L-glutamine amido-ligase (ADP-forming), EC 6.3.4.2
   2 H(+) + CTP(3-) + ADP + L-glutamate + phosphate <-> UTP (3-) + H2O + ATP + L-glutamine zwitterion  (intracellular)
   Genes: SSUJS14_0319

52. hydrogen-carbonate:L-glutamine amido-ligase (ADP-forming, carbamate-phosphorylating), EC 6.3.5.5
   H2O + 2 ATP + L-glutamine zwitterion + bicarbonate <-> 2 H(+) + carbamoyl phosphate(2-) + 2 ADP + L-glutamate + phosphate  (intracellular)
   Genes: SSUJS14_0874 or SSUJS14_0875

53. carbamoyl-phosphate:L-aspartate carbamoyltransferase, EC 2.1.3.2
   H(+) + N-carbamoyl-L-aspartate(2-) + phosphate <-> carbamoyl phosphate(2-) + L-aspartate(1-)  (intracellular)
   Genes: SSUJS14_0873

54. Uridine triphosphate pyrophosphohydrolase, EC 3.1.3.31, 3.1.4.1, 3.6.1.19, 3.6.1.23, 3.6.1.8, 3.6.1.9
   H(+) + diphosphate(3-) + UMP(2-) <-> UTP (3-) + H2O  (intracellular)
   Genes: SSUJS14_1675

55. ATP:dUDP phosphotransferase, EC 2.7.4.6
   H(+) + ATP + dUDP <-> dUTP(3-) + ADP  (intracellular)
   Genes: SSUJS14_0922

56. dATP:uridine 5'-phosphotransferase, EC 2.7.1.48
   H(+) + dADP + UMP(2-) <-> dATP + uridine  (intracellular)
   Genes: SSUJS14_1601

57. dGTP:uridine 5'-phosphotransferase, EC 2.7.1.48
   2 H(+) + dGDP + UMP(2-) <-> uridine + dGTP(3-)  (intracellular)
   Genes: SSUJS14_1601

58. dTTP:uridine 5'-phosphotransferase, EC 2.7.1.48
   2 H(+) + dTDP + UMP(2-) <-> uridine + dTTP(3-)  (intracellular)
   Genes: SSUJS14_1601

59. deoxythymidine triphosphate:DNA deoxynucleotidyltransferase (DNA-directed), EC 2.7.7.7
   diphosphate(3-) + DNA <-> dTTP(3-) + DNA  (intracellular)
   Genes: SSUJS14_0002 or SSUJS14_0505 or SSUJS14_0751 or SSUJS14_1353 or SSUJS14_1509 or SSUJS14_1597 or SSUJS14_1912

60. ATP:dTDP phosphotransferase, EC 2.7.4.6
   H(+) + dTDP + ATP <-> dTTP(3-) + ADP  (intracellular)
   Genes: SSUJS14_0922

61. Uridine 5'-monophosphate phosphohydrolase, EC 3.1.3.1, 3.1.3.2, 3.1.3.25, 3.1.3.31, 3.1.3.5, 3.1.4.16
   H2O + UMP(2-) <-> uridine + phosphate  (intracellular)
   Genes: SSUJS14_1507

62. (S)-dihydroorotate:fumarate oxidoreductase, EC 1.3.98.1
   orotate + succinate(2-) <-> (S)-dihydroorotate + fumarate(2-)  (intracellular)
   Genes: SSUJS14_0240 or SSUJS14_0994

63. (S)-dihydroorotate amidohydrolase, EC 3.5.2.3
   H2O + (S)-dihydroorotate <-> H(+) + N-carbamoyl-L-aspartate(2-)  (intracellular)
   Genes: SSUJS14_0988

64. (S)-dihydroorotate:quinone oxidoreductase, EC 1.3.5.2
   orotate + a quinol <-> a quinone + (S)-dihydroorotate  (intracellular)
   Genes: SSUJS14_0240 or SSUJS14_0994

65. (S)-dihydroorotate:NAD+ oxidoreductase, EC 1.3.1.14, 1.3.3.2, 1.3.99.11
   H(+) + NADH(2-) + orotate <-> (S)-dihydroorotate + NAD(+)  (intracellular)
   Genes: SSUJS14_0240 or SSUJS14_0994

66. ATP:CDP phosphotransferase, EC 2.7.4.3, 2.7.4.6
   H(+) + CDP + ATP <-> CTP(3-) + ADP  (intracellular)
   Genes: SSUJS14_0922

67. ATP:CMP phosphotransferase, EC 2.7.4.14, 2.7.4.25, 2.7.4.3
   CDP + ADP <-> ATP + CMP  (intracellular)
   Genes: SSUJS14_1237

68. 2',3'-Cyclic UMP 3'-nucleotidohydrolase, EC 3.1.4.16
   H2O + 2',3'-cyclic UMP <-> H(+) + 3'-UMP  (intracellular)
   Genes: SSUJS14_2051

69. 2',3'-Cyclic CMP 3'-nucleotidohydrolase, EC 3.1.4.16
   H2O + 2',3'-cyclic CMP <-> H(+) + 3'-CMP  (intracellular)
   Genes: SSUJS14_2051